AGORA2 Staphylococcus aureus subsp aureus TCH60, a genome-scale metabolic model of Staphylococcus aureus subsp aureus TCH60: subsystems with one or two reactions

- 1-Hydroxy-2-naphthoate + 2 proton + Nicotinamide adenine dinucleotide - reduced + O2 → 1,2-Naphthalenediol + Carbon dioxide + Water + Nicotinamide adenine dinucleotide in the cytosol. Salicylate hydroxylase (EC 1.14.13.1), encoded by HMPREF0772_RS04670.
- proton + Nicotinamide adenine dinucleotide - reduced + O2 + Salicylic acid, o-Hydroxybenzoic acid → Catechol + Carbon dioxide + Water + Nicotinamide adenine dinucleotide in the cytosol. salicylate,NADH:oxygen oxidoreductase (1-hydroxylating, decarboxylating) (EC 1.14.13.1), encoded by HMPREF0772_RS04670.
Subsystem: Polycyclic aromatic hydrocarbon degradation

- 2-Hydroxymuconate ⇌ 4-Oxalocrotonate in the cytosol. 4-oxalocrotonate tautomerase (EC 5.3.2.6), encoded by HMPREF0772_RS09835.
Subsystem: Benzoate degradation

- 4-nitrophenyl phosphate(2-) + Water → proton + hydrogenphosphate + 4-Hydroxynitrobenzene, p-Nitrophenol in the cytosol. 4-Nitrophenyl phosphate phosphohydrolase (EC 3.1.3.1, 3.1.3.2, 3.1.3.41), encoded by HMPREF0772_RS02925.
- Benzamide + Water → benzoate + Ammonium in the cytosol. Acylamide aminohydrolase (EC 3.5.1.4), encoded by HMPREF0772_RS06140.
Subsystem: Aminobenzoate degradation

- formaldehyde + D-ribulose 5-phosphate(2-) ⇌ D-arabino-6-Phospho-hex-3-ulose in the cytosol. D-arabino-3-Hexulose 6-phosphate formaldehyde-lyase (EC 4.1.2.43), encoded by HMPREF0772_RS13765.
- D-arabino-6-Phospho-hex-3-ulose ⇌ D-Fructose 6-phosphate in the cytosol. 6-phospho-3-hexuloisomerase (EC 5.3.1.27), encoded by HMPREF0772_RS13760.
Subsystem: Methane metabolism

- 4 proton [cytosol] + 0.5 O2 [cytosol] + Ubiquinol-8 [cytosol] → Water [cytosol] + 4 proton [extracellular space] + Ubiquinone-8 [cytosol]. Cytochrome Cbb3 oxidase (Ubiquinol) (EC 1.10.3.10), encoded by 548473.6.2122_12.peg or 548473.6.2123_11.peg or 548473.6.2124_9.peg or 548473.6.2125_10.peg.
- Water + Diphosphate → proton + 2 hydrogenphosphate in the cytosol. Inorganic Diphosphatase (EC 3.6.1.1), encoded by HMPREF0772_RS06425.
Subsystem: Oxidative phosphorylation

- L-Glutamyl-tRNA(Glu) + proton + Nicotinamide adenine dinucleotide phosphate - reduced → L-Glutamate 1-semialdehyde + Nicotinamide adenine dinucleotide phosphate + tRNA (Glu) in the cytosol. glutamyl-tRNA reductase (EC 1.2.1.70), encoded by HMPREF0772_RS07955.
- ATP + L-glutamate + tRNA (Glu) → AMP + L-Glutamyl-tRNA(Glu) + Diphosphate in the cytosol. Glutamyl-tRNA synthetase (EC 6.1.1.17), encoded by HMPREF0772_RS13975.
Subsystem: tRNA Charging

- Carbon dioxide + Water ⇌ proton + Bicarbonate in the cytosol. Carboxylic Acid Dissociation (EC 4.2.1.1), no gene assigned.
Subsystem: Miscellaneous

- Water + selenomethionine ⇌ 2-Oxobutanoate + Methaneselenol + Ammonium in the cytosol. Cystathionine Gamma-Lyase (EC 4.4.1.1), encoded by 548473.6.58.peg.
Subsystem: Selenoamino acid metabolism

- Water + Isochorismate → 2,3-Dihydro-2,3-dihydroxybenzoate + Pyruvate in the cytosol. isochorismatase (EC 3.3.2.1), encoded by HMPREF0772_RS02830.
Subsystem: Biosynthesis of siderophore group nonribosomal peptides

- Nicotinamide adenine dinucleotide - reduced + 2 Nitric oxide + 2 O2 → proton + Nicotinamide adenine dinucleotide + 2 Nitrate in the cytosol. nitric oxide dioxygenase (EC 1.14.12.17), encoded by 548473.6.255_88.peg.
- Nicotinamide adenine dinucleotide phosphate - reduced + 2 Nitric oxide + 2 O2 → proton + Nicotinamide adenine dinucleotide phosphate + 2 Nitrate in the cytosol. nitric oxide dioxygenase (EC 1.14.12.17), encoded by 548473.6.255_88.peg.
Subsystem: Nitrogen metabolism

- ATP + Lipoate ⇌ lipoyl-AMP(1-) + Diphosphate in the cytosol. RE1944 (EC 2.3.1.65), encoded by HMPREF0772_RS00950 or HMPREF0772_RS11705.
Subsystem: Lipoate metabolism

- 5 proton + 3 Nicotinamide adenine dinucleotide phosphate - reduced + Sulfite → 3 Water + Hydrogen sulfide + 3 Nicotinamide adenine dinucleotide phosphate in the cytosol. sulfite reductase (NADPH2) (EC 1.8.1.2), encoded by 548473.6.556_15.peg.
- proton + Nicotinamide adenine dinucleotide phosphate - reduced + Oxidized thioredoxin ⇌ Nicotinamide adenine dinucleotide phosphate + Reduced thioredoxin in the cytosol. Thioredoxin reductase (EC 1.8.1.9), encoded by HMPREF0772_RS12730 or HMPREF0772_RS04300 or HMPREF0772_RS09230.
Subsystem: Sulfur metabolism

- Water + Peptide-L-methionine + Oxidized thioredoxin ⇌ Peptide-L-methionine (R)-S-oxide + Reduced thioredoxin in the cytosol. Peptide-methionine thioredoxin-disulfide S-oxidoreductase, encoded by HMPREF0772_RS09520.
Subsystem: Others